Reactions with no subsystem in Amycolatopsis mediterranei (strain U-32) (part 9 of 11)
Subsystem of Path2Models BMID000000141093, a genome-scale metabolic model of Amycolatopsis mediterranei (strain U-32). It holds 1150 reactions and 1431 genes.

814. MNXR17217_i, EC 2.7.7.56, 2.7.7.8
   RNA + ribonucleoside diphosphate ⇌ RNA + phosphate  (intracellular)
   Genes: MetaCyc_GCZN_6266_MONOMER or MetaCyc_GCZN_7638_MONOMER

815. MNXR61660_i, EC 3.1.27.1, 3.1.27.5
   RNA + H2O ⇌ a 3' phosphooligonucleotide + nucleoside 3'-phosphate  (intracellular)
   Genes: MetaCyc_GCZN_1479_MONOMER or MetaCyc_GCZN_4265_MONOMER or MetaCyc_GCZN_6650_MONOMER

816. ATP:nucleoside-diphosphate phosphotransferase, EC 2.7.4.6
   H(+) + ATP + ribonucleoside diphosphate ⇌ ribonucleoside triphosphate + ADP  (intracellular)
   Genes: MetaCyc_GCZN_6657_MONOMER
   KEGG R00331

817. NTP phosphohydrolase, EC 3.6.1.15, 3.6.4.13
   H2O + ribonucleoside triphosphate ⇌ 2 H(+) + ribonucleoside diphosphate + phosphate  (intracellular)
   Genes: MetaCyc_GCZN_7637_MONOMER
   KEGG R02319

818. 2'-Deoxyribonucleoside diphosphate:oxidized-thioredoxin 2'-oxidoreductase, EC 1.17.4.1
   thioredoxin + ribonucleoside diphosphate ⇌ thioredoxin disulfide + H2O + 2'-deoxyribonucleoside diphosphate  (intracellular)
   Genes: MetaCyc_GCZN_2391_MONOMER or MetaCyc_GCZN_2873_MONOMER or MetaCyc_GCZN_2874_MONOMER or MetaCyc_GCZN_8420_MONOMER
   KEGG R04294

819. MNXR64198_i
   thioredoxin ⇌ thioredoxin disulfide + 2 e(-)  (intracellular)

820. MNXR63596_i, EC 1.8.4.11
   thioredoxin + a protein-L-methionine-(S)-S-oxide ⇌ thioredoxin disulfide + H2O + L-methionine zwitterion  (intracellular)
   Genes: MetaCyc_GCZN_5879_MONOMER

821. MNXR63935_i, EC 2.5.1.75
   Dimethylallyl diphosphate + polynucleotide ⇌ diphosphate(3-) + a tRNA containing N6-dimethylallyladenosine  (intracellular)
   Genes: MetaCyc_GCZN_2381_MONOMER

822. MNXR55232_i
   2-Amino-4-hydroxy-6-hydroxymethyl-7,8-dihydropteridine diphosphate + 4-(β-D-ribofuranosyl)aminobenzene-5'-phosphate ⇌ 2 H(+) + diphosphate(3-) + 7,8-H2pterin-6-yl-methyl-4-(β-D-ribofuranosyl)aminobenzene 5'-phosphate  (intracellular)
   Genes: MetaCyc_GCZN_1362_MONOMER or MetaCyc_GCZN_3862_MONOMER or MetaCyc_GCZN_7149_MONOMER or MetaCyc_GCZN_7255_MONOMER or MetaCyc_GCZN_7571_MONOMER or MetaCyc_GCZN_8672_MONOMER

823. MNXR20434_i, EC 2.7.7.42
   ATP + a glutamine synthase ⇌ diphosphate(3-) + adenylyl-glutamine synthase  (intracellular)
   Genes: MetaCyc_GCZN_1234_MONOMER

824. MNXR63732_i, EC 2.5.1.74
   H(+) + diphosphate(3-) + CO(2) + demethylmenaquinol-10 ⇌ H(+) + all-trans-decaprenyl diphosphate + 1,4-dihydroxy-2-naphthoate  (intracellular)

825. geranylgeranyl-diphosphate:geranylgeranyl-diphosphate geranylgeranyltransferase, EC 2.5.1.-, 2.5.1.99
   2 Geranylgeranyl diphosphate ⇌ 2 diphosphate(3-) + all-trans-phytoene  (intracellular)
   Genes: MetaCyc_GCZN_2320_MONOMER or MetaCyc_GCZN_4054_MONOMER
   KEGG R07916

826. MNXR62927_i, EC 2.5.1.32
   2 trans,trans,cis-Geranylgeranyl diphosphate ⇌ 2 diphosphate(3-) + 15-cis-phytoene  (intracellular)
   Genes: MetaCyc_GCZN_2320_MONOMER or MetaCyc_GCZN_4054_MONOMER

827. MNXR63945_i, EC 3.1.7.2
   H(+) + diphosphate(3-) + GTP ⇌ H(+) + guanosine 3'-diphosphate 5'-triphosphate + H2O  (intracellular)
   Genes: MetaCyc_GCZN_5261_MONOMER

828. MNXR22341_i, EC 6.2.1.3
   diphosphate(3-) + AMP + 3-[(3aS,4S,7aS)-7a-methyl-1,5-dioxo-octahydro-1H-inden-4-yl]propanoyl-CoA ⇌ CoA + ATP + 9,17-dioxo-1,2,3,4,10,19-hexanorandrostan-5-oate  (intracellular)
   Genes: MetaCyc_GCZN_482_MONOMER or MetaCyc_GCZN_1003_MONOMER or MetaCyc_GCZN_1502_MONOMER or MetaCyc_GCZN_2235_MONOMER or MetaCyc_GCZN_2442_MONOMER or MetaCyc_GCZN_3124_MONOMER or MetaCyc_GCZN_3125_MONOMER or MetaCyc_GCZN_3354_MONOMER or MetaCyc_GCZN_3372_MONOMER or MetaCyc_GCZN_3848_MONOMER or MetaCyc_GCZN_3927_MONOMER or MetaCyc_GCZN_4159_MONOMER or MetaCyc_GCZN_4456_MONOMER or MetaCyc_GCZN_4546_MONOMER or MetaCyc_GCZN_5322_MONOMER or MetaCyc_GCZN_5439_MONOMER or MetaCyc_GCZN_6418_MONOMER or MetaCyc_GCZN_7139_MONOMER or MetaCyc_GCZN_7177_MONOMER or MetaCyc_GCZN_7178_MONOMER or MetaCyc_GCZN_7440_MONOMER or MetaCyc_GCZN_7615_MONOMER or MetaCyc_GCZN_8326_MONOMER

829. RXN66-484
   pristanate + CoA + ATP ⇌ pristanoyl-CoA + diphosphate(3-) + AMP  (intracellular)
   Genes: MetaCyc_GCZN_482_MONOMER or MetaCyc_GCZN_1003_MONOMER or MetaCyc_GCZN_1502_MONOMER or MetaCyc_GCZN_2235_MONOMER or MetaCyc_GCZN_2442_MONOMER or MetaCyc_GCZN_3124_MONOMER or MetaCyc_GCZN_3125_MONOMER or MetaCyc_GCZN_3354_MONOMER or MetaCyc_GCZN_3372_MONOMER or MetaCyc_GCZN_3848_MONOMER or MetaCyc_GCZN_3927_MONOMER or MetaCyc_GCZN_4159_MONOMER or MetaCyc_GCZN_4456_MONOMER or MetaCyc_GCZN_4546_MONOMER or MetaCyc_GCZN_5322_MONOMER or MetaCyc_GCZN_5439_MONOMER or MetaCyc_GCZN_6418_MONOMER or MetaCyc_GCZN_7139_MONOMER or MetaCyc_GCZN_7177_MONOMER or MetaCyc_GCZN_7178_MONOMER or MetaCyc_GCZN_7440_MONOMER or MetaCyc_GCZN_7615_MONOMER or MetaCyc_GCZN_8326_MONOMER

830. RXN66-480
   phytenate: C20H37O2 + ATP + CoA ⇌ phytenoyl-CoA: C41H68N7O17P3S + AMP + diphosphate(3-)  (intracellular)
   Genes: MetaCyc_GCZN_482_MONOMER or MetaCyc_GCZN_1003_MONOMER or MetaCyc_GCZN_1502_MONOMER or MetaCyc_GCZN_2235_MONOMER or MetaCyc_GCZN_2442_MONOMER or MetaCyc_GCZN_3124_MONOMER or MetaCyc_GCZN_3125_MONOMER or MetaCyc_GCZN_3354_MONOMER or MetaCyc_GCZN_3372_MONOMER or MetaCyc_GCZN_3848_MONOMER or MetaCyc_GCZN_3927_MONOMER or MetaCyc_GCZN_4159_MONOMER or MetaCyc_GCZN_4456_MONOMER or MetaCyc_GCZN_4546_MONOMER or MetaCyc_GCZN_5322_MONOMER or MetaCyc_GCZN_5439_MONOMER or MetaCyc_GCZN_6418_MONOMER or MetaCyc_GCZN_7139_MONOMER or MetaCyc_GCZN_7177_MONOMER or MetaCyc_GCZN_7178_MONOMER or MetaCyc_GCZN_7440_MONOMER or MetaCyc_GCZN_7615_MONOMER or MetaCyc_GCZN_8326_MONOMER

831. MNXR2010_i, EC 6.2.1.3
   diphosphate(3-) + AMP + oleoyl-CoA(4-) ⇌ CoA + ATP + oleate  (intracellular)
   Genes: MetaCyc_GCZN_482_MONOMER or MetaCyc_GCZN_1003_MONOMER or MetaCyc_GCZN_1502_MONOMER or MetaCyc_GCZN_2235_MONOMER or MetaCyc_GCZN_2442_MONOMER or MetaCyc_GCZN_3124_MONOMER or MetaCyc_GCZN_3125_MONOMER or MetaCyc_GCZN_3354_MONOMER or MetaCyc_GCZN_3372_MONOMER or MetaCyc_GCZN_3848_MONOMER or MetaCyc_GCZN_3927_MONOMER or MetaCyc_GCZN_4159_MONOMER or MetaCyc_GCZN_4456_MONOMER or MetaCyc_GCZN_4546_MONOMER or MetaCyc_GCZN_5322_MONOMER or MetaCyc_GCZN_5439_MONOMER or MetaCyc_GCZN_6418_MONOMER or MetaCyc_GCZN_7139_MONOMER or MetaCyc_GCZN_7177_MONOMER or MetaCyc_GCZN_7178_MONOMER or MetaCyc_GCZN_7440_MONOMER or MetaCyc_GCZN_7615_MONOMER or MetaCyc_GCZN_8326_MONOMER

832. MNXR22237_i, EC 3.1.1.1
   H2O + an all-trans-retinyl ester ⇌ oleate + all-trans-retinol  (intracellular)
   Genes: MetaCyc_GCZN_1482_MONOMER or MetaCyc_GCZN_2453_MONOMER or MetaCyc_GCZN_3032_MONOMER or MetaCyc_GCZN_6047_MONOMER or MetaCyc_GCZN_8766_MONOMER

833. MNXR22988_i, EC 6.2.1.3
   diphosphate(3-) + AMP + acyl-CoA ⇌ CoA + ATP + oleate  (intracellular)
   Genes: MetaCyc_GCZN_482_MONOMER or MetaCyc_GCZN_1003_MONOMER or MetaCyc_GCZN_1502_MONOMER or MetaCyc_GCZN_2235_MONOMER or MetaCyc_GCZN_2442_MONOMER or MetaCyc_GCZN_3124_MONOMER or MetaCyc_GCZN_3125_MONOMER or MetaCyc_GCZN_3354_MONOMER or MetaCyc_GCZN_3372_MONOMER or MetaCyc_GCZN_3848_MONOMER or MetaCyc_GCZN_3927_MONOMER or MetaCyc_GCZN_4159_MONOMER or MetaCyc_GCZN_4456_MONOMER or MetaCyc_GCZN_4546_MONOMER or MetaCyc_GCZN_5322_MONOMER or MetaCyc_GCZN_5439_MONOMER or MetaCyc_GCZN_6418_MONOMER or MetaCyc_GCZN_7139_MONOMER or MetaCyc_GCZN_7177_MONOMER or MetaCyc_GCZN_7178_MONOMER or MetaCyc_GCZN_7440_MONOMER or MetaCyc_GCZN_7615_MONOMER or MetaCyc_GCZN_8326_MONOMER

834. MNXR62631_i, EC 3.1.1.3
   H2O + a dietary all-trans-retinyl ester ⇌ oleate + all-trans-retinol  (intracellular)
   Genes: MetaCyc_GCZN_3666_MONOMER

835. MNXR55353_i, EC 6.2.1.3
   diphosphate(3-) + (Z)-15-tetracosenoyl-CoA + AMP ⇌ CoA + ATP + nervonate  (intracellular)
   Genes: MetaCyc_GCZN_482_MONOMER or MetaCyc_GCZN_1003_MONOMER or MetaCyc_GCZN_1502_MONOMER or MetaCyc_GCZN_2235_MONOMER or MetaCyc_GCZN_2442_MONOMER or MetaCyc_GCZN_3124_MONOMER or MetaCyc_GCZN_3125_MONOMER or MetaCyc_GCZN_3354_MONOMER or MetaCyc_GCZN_3372_MONOMER or MetaCyc_GCZN_3848_MONOMER or MetaCyc_GCZN_3927_MONOMER or MetaCyc_GCZN_4159_MONOMER or MetaCyc_GCZN_4456_MONOMER or MetaCyc_GCZN_4546_MONOMER or MetaCyc_GCZN_5322_MONOMER or MetaCyc_GCZN_5439_MONOMER or MetaCyc_GCZN_6418_MONOMER or MetaCyc_GCZN_7139_MONOMER or MetaCyc_GCZN_7177_MONOMER or MetaCyc_GCZN_7178_MONOMER or MetaCyc_GCZN_7440_MONOMER or MetaCyc_GCZN_7615_MONOMER or MetaCyc_GCZN_8326_MONOMER

836. MNXR2015_i, EC 6.2.1.3
   diphosphate(3-) + AMP + linoleoyl-CoA(4-) ⇌ CoA + linoleate + ATP  (intracellular)
   Genes: MetaCyc_GCZN_482_MONOMER or MetaCyc_GCZN_1003_MONOMER or MetaCyc_GCZN_1502_MONOMER or MetaCyc_GCZN_2235_MONOMER or MetaCyc_GCZN_2442_MONOMER or MetaCyc_GCZN_3124_MONOMER or MetaCyc_GCZN_3125_MONOMER or MetaCyc_GCZN_3354_MONOMER or MetaCyc_GCZN_3372_MONOMER or MetaCyc_GCZN_3848_MONOMER or MetaCyc_GCZN_3927_MONOMER or MetaCyc_GCZN_4159_MONOMER or MetaCyc_GCZN_4456_MONOMER or MetaCyc_GCZN_4546_MONOMER or MetaCyc_GCZN_5322_MONOMER or MetaCyc_GCZN_5439_MONOMER or MetaCyc_GCZN_6418_MONOMER or MetaCyc_GCZN_7139_MONOMER or MetaCyc_GCZN_7177_MONOMER or MetaCyc_GCZN_7178_MONOMER or MetaCyc_GCZN_7440_MONOMER or MetaCyc_GCZN_7615_MONOMER or MetaCyc_GCZN_8326_MONOMER

837. RXN66-483
   a 2-methyl branched 2,3,4-saturated fatty acid: + CoA + ATP ⇌ a 2-methyl branched 2,3,4-saturated fatty acyl-CoA: + diphosphate(3-) + AMP  (intracellular)
   Genes: MetaCyc_GCZN_482_MONOMER or MetaCyc_GCZN_1003_MONOMER or MetaCyc_GCZN_1502_MONOMER or MetaCyc_GCZN_2235_MONOMER or MetaCyc_GCZN_2442_MONOMER or MetaCyc_GCZN_3124_MONOMER or MetaCyc_GCZN_3125_MONOMER or MetaCyc_GCZN_3354_MONOMER or MetaCyc_GCZN_3372_MONOMER or MetaCyc_GCZN_3848_MONOMER or MetaCyc_GCZN_3927_MONOMER or MetaCyc_GCZN_4159_MONOMER or MetaCyc_GCZN_4456_MONOMER or MetaCyc_GCZN_4546_MONOMER or MetaCyc_GCZN_5322_MONOMER or MetaCyc_GCZN_5439_MONOMER or MetaCyc_GCZN_6418_MONOMER or MetaCyc_GCZN_7139_MONOMER or MetaCyc_GCZN_7177_MONOMER or MetaCyc_GCZN_7178_MONOMER or MetaCyc_GCZN_7440_MONOMER or MetaCyc_GCZN_7615_MONOMER or MetaCyc_GCZN_8326_MONOMER

838. MNXR1994_i, EC 6.2.1.3
   caprate + CoA + ATP ⇌ diphosphate(3-) + AMP + decanoyl-CoA  (intracellular)
   Genes: MetaCyc_GCZN_482_MONOMER or MetaCyc_GCZN_1003_MONOMER or MetaCyc_GCZN_1502_MONOMER or MetaCyc_GCZN_2235_MONOMER or MetaCyc_GCZN_2442_MONOMER or MetaCyc_GCZN_3124_MONOMER or MetaCyc_GCZN_3125_MONOMER or MetaCyc_GCZN_3354_MONOMER or MetaCyc_GCZN_3372_MONOMER or MetaCyc_GCZN_3848_MONOMER or MetaCyc_GCZN_3927_MONOMER or MetaCyc_GCZN_4159_MONOMER or MetaCyc_GCZN_4456_MONOMER or MetaCyc_GCZN_4546_MONOMER or MetaCyc_GCZN_5322_MONOMER or MetaCyc_GCZN_5439_MONOMER or MetaCyc_GCZN_6418_MONOMER or MetaCyc_GCZN_7139_MONOMER or MetaCyc_GCZN_7177_MONOMER or MetaCyc_GCZN_7178_MONOMER or MetaCyc_GCZN_7440_MONOMER or MetaCyc_GCZN_7615_MONOMER or MetaCyc_GCZN_8326_MONOMER

839. MNXR62726_i, EC 6.2.1.3
   diphosphate(3-) + AMP + eicosapentaenoyl-CoA ⇌ CoA + all-cis-5,8,11,14,17-icosapentaenoate + ATP  (intracellular)
   Genes: MetaCyc_GCZN_482_MONOMER or MetaCyc_GCZN_1003_MONOMER or MetaCyc_GCZN_1502_MONOMER or MetaCyc_GCZN_2235_MONOMER or MetaCyc_GCZN_2442_MONOMER or MetaCyc_GCZN_3124_MONOMER or MetaCyc_GCZN_3125_MONOMER or MetaCyc_GCZN_3354_MONOMER or MetaCyc_GCZN_3372_MONOMER or MetaCyc_GCZN_3848_MONOMER or MetaCyc_GCZN_3927_MONOMER or MetaCyc_GCZN_4159_MONOMER or MetaCyc_GCZN_4456_MONOMER or MetaCyc_GCZN_4546_MONOMER or MetaCyc_GCZN_5322_MONOMER or MetaCyc_GCZN_5439_MONOMER or MetaCyc_GCZN_6418_MONOMER or MetaCyc_GCZN_7139_MONOMER or MetaCyc_GCZN_7177_MONOMER or MetaCyc_GCZN_7178_MONOMER or MetaCyc_GCZN_7440_MONOMER or MetaCyc_GCZN_7615_MONOMER or MetaCyc_GCZN_8326_MONOMER

840. MNXR55347_i, EC 6.2.1.3
   diphosphate(3-) + AMP + α-linolenoyl-CoA ⇌ CoA + ATP + alpha-linolenate  (intracellular)
   Genes: MetaCyc_GCZN_482_MONOMER or MetaCyc_GCZN_1003_MONOMER or MetaCyc_GCZN_1502_MONOMER or MetaCyc_GCZN_2235_MONOMER or MetaCyc_GCZN_2442_MONOMER or MetaCyc_GCZN_3124_MONOMER or MetaCyc_GCZN_3125_MONOMER or MetaCyc_GCZN_3354_MONOMER or MetaCyc_GCZN_3372_MONOMER or MetaCyc_GCZN_3848_MONOMER or MetaCyc_GCZN_3927_MONOMER or MetaCyc_GCZN_4159_MONOMER or MetaCyc_GCZN_4456_MONOMER or MetaCyc_GCZN_4546_MONOMER or MetaCyc_GCZN_5322_MONOMER or MetaCyc_GCZN_5439_MONOMER or MetaCyc_GCZN_6418_MONOMER or MetaCyc_GCZN_7139_MONOMER or MetaCyc_GCZN_7177_MONOMER or MetaCyc_GCZN_7178_MONOMER or MetaCyc_GCZN_7440_MONOMER or MetaCyc_GCZN_7615_MONOMER or MetaCyc_GCZN_8326_MONOMER

841. MNXR62135_i, EC 2.9.1.2
   selenophosphate + O-phospho-L-seryl-tRNA(Sec) ⇌ diphosphate(3-) + H2O + L-selenocysteinyl-tRNA(Sec)  (intracellular)
   Genes: MetaCyc_GCZN_5086_MONOMER

842. MNXR2041_i, EC 6.2.1.2, 6.2.1.3
   diphosphate(3-) + AMP + octanoyl-CoA(4-) ⇌ CoA + ATP + octanoate  (intracellular)
   Genes: MetaCyc_GCZN_482_MONOMER or MetaCyc_GCZN_1003_MONOMER or MetaCyc_GCZN_1502_MONOMER or MetaCyc_GCZN_2235_MONOMER or MetaCyc_GCZN_2442_MONOMER or MetaCyc_GCZN_3124_MONOMER or MetaCyc_GCZN_3125_MONOMER or MetaCyc_GCZN_3354_MONOMER or MetaCyc_GCZN_3372_MONOMER or MetaCyc_GCZN_3848_MONOMER or MetaCyc_GCZN_3927_MONOMER or MetaCyc_GCZN_4159_MONOMER or MetaCyc_GCZN_4456_MONOMER or MetaCyc_GCZN_4546_MONOMER or MetaCyc_GCZN_5322_MONOMER or MetaCyc_GCZN_5439_MONOMER or MetaCyc_GCZN_6418_MONOMER or MetaCyc_GCZN_7139_MONOMER or MetaCyc_GCZN_7177_MONOMER or MetaCyc_GCZN_7178_MONOMER or MetaCyc_GCZN_7440_MONOMER or MetaCyc_GCZN_7615_MONOMER or MetaCyc_GCZN_8326_MONOMER

843. 8-oxo-dGTP diphosphohydrolase, EC 3.6.1.55
   H(+) + H2O + 8-oxo-dGTP ⇌ 2 H(+) + diphosphate(3-) + 8-oxo-dGMP  (intracellular)
   Genes: MetaCyc_GCZN_7567_MONOMER
   KEGG R09832

844. MNXR9934_i, EC 3.5.4.25, 3.6.1.-, 3.6.1.19, 3.6.1.55, 3.6.1.56
   H2O + 8-oxo-GTP ⇌ H(+) + diphosphate(3-) + 8-oxo-GMP  (intracellular)

845. MNXR20176_i, EC 6.3.4.15
   a biotinylated [BCCP monomer] + diphosphate(3-) + AMP ⇌ a [biotin-carboxyl-carrier protein monomer] + ATP + biotin  (intracellular)
   Genes: MetaCyc_GCZN_980_MONOMER

846. NADH:acceptor oxidoreductase, EC 1.6.99.3, 1.6.99.5
   H(+) + NADH(2-) + an oxidized electron acceptor ⇌ AH2 + NAD(+)  (intracellular)
   Genes: MetaCyc_GCZN_525_MONOMER or MetaCyc_GCZN_526_MONOMER or MetaCyc_GCZN_527_MONOMER or MetaCyc_GCZN_528_MONOMER or MetaCyc_GCZN_529_MONOMER or MetaCyc_GCZN_530_MONOMER or MetaCyc_GCZN_531_MONOMER or MetaCyc_GCZN_532_MONOMER or MetaCyc_GCZN_533_MONOMER or MetaCyc_GCZN_534_MONOMER or MetaCyc_GCZN_535_MONOMER or MetaCyc_GCZN_536_MONOMER or MetaCyc_GCZN_537_MONOMER or MetaCyc_GCZN_538_MONOMER or MetaCyc_GCZN_4551_MONOMER or MetaCyc_GCZN_5191_MONOMER or MetaCyc_GCZN_6132_MONOMER or MetaCyc_GCZN_8112_MONOMER
   KEGG R00281

847. MNXR62220_i
   H(+) + H2O + phosphonoformaldehyde + an oxidized electron acceptor ⇌ AH2 + phosphonatoformate  (intracellular)

848. MNXR62221_i
   5 H(+) + phosphonoformaldehyde + an oxidized electron acceptor ⇌ AH2 + hydroxymethylphosphonate  (intracellular)

849. MNXR62676_i, EC 1.3.99.4
   3-oxo-23,24-bisnorchol-4-en-22-oyl-CoA + an oxidized electron acceptor ⇌ 3-one-23,24-bisnorchol-1,4-dien-22-yl-CoA + AH2  (intracellular)
   Genes: MetaCyc_GCZN_1352_MONOMER or MetaCyc_GCZN_2516_MONOMER or MetaCyc_GCZN_7124_MONOMER

850. MNXR61632_i, EC 1.3.99.4
   3-oxosteroid + an oxidized electron acceptor ⇌ a 3-oxo-D1-steroid + AH2  (intracellular)
   Genes: MetaCyc_GCZN_1352_MONOMER or MetaCyc_GCZN_2516_MONOMER or MetaCyc_GCZN_7124_MONOMER

851. MNXR62664_i, EC 1.3.99.4
   an oxidized electron acceptor + cholest-4-en-3-one ⇌ cholest-dien-3-one + AH2  (intracellular)
   Genes: MetaCyc_GCZN_1352_MONOMER or MetaCyc_GCZN_2516_MONOMER or MetaCyc_GCZN_7124_MONOMER

852. L-Histidinol:NAD+ oxidoreductase, EC 1.1.1.23
   3 H(+) + 2 NADH(2-) + L-histidine zwitterion ⇌ L-histidinol(1+) + H2O + 2 NAD(+)  (intracellular)
   Genes: MetaCyc_GCZN_2251_MONOMER
   KEGG R01158

853. MNXR22320_i, EC 1.1.1.35
   H(+) + NADH(2-) + 3,24-dioxocholest-4-en-26-oyl-CoA ⇌ NAD(+) + 24-hydroxy-3-oxocholest-4-en-26-oyl-CoA  (intracellular)
   Genes: MetaCyc_GCZN_2626_MONOMER or MetaCyc_GCZN_3257_MONOMER or MetaCyc_GCZN_3835_MONOMER or MetaCyc_GCZN_4041_MONOMER or MetaCyc_GCZN_4734_MONOMER or MetaCyc_GCZN_7221_MONOMER or MetaCyc_GCZN_7679_MONOMER or MetaCyc_GCZN_7826_MONOMER or MetaCyc_GCZN_8863_MONOMER or MetaCyc_GCZN_8951_MONOMER

854. MNXR22319_i, EC 4.2.1.-
   H2O + 3-oxocholest-4,24-dien-26-oyl-CoA ⇌ 24-hydroxy-3-oxocholest-4-en-26-oyl-CoA  (intracellular)

855. MNXR62429_i, EC 1.1.1.35
   H(+) + NADH(2-) + acetoacetyl-CoA ⇌ (S)-3-hydroxybutanoyl-CoA(4-) + NAD(+)  (intracellular)
   Genes: MetaCyc_GCZN_2626_MONOMER or MetaCyc_GCZN_3257_MONOMER or MetaCyc_GCZN_3835_MONOMER or MetaCyc_GCZN_7826_MONOMER

856. MNXR61626_i, EC 1.1.1.157
   H(+) + NADPH + acetoacetyl-CoA ⇌ (S)-3-hydroxybutanoyl-CoA(4-) + NADP(+)  (intracellular)
   Genes: MetaCyc_GCZN_4041_MONOMER or MetaCyc_GCZN_4734_MONOMER or MetaCyc_GCZN_7221_MONOMER or MetaCyc_GCZN_7679_MONOMER or MetaCyc_GCZN_8863_MONOMER or MetaCyc_GCZN_8951_MONOMER

857. MNXR49847_i, EC 1.6.5.10
   H(+) + an electron-transfer-related quinone + NADPH ⇌ NADP(+) + an electron-transfer-related quinol  (intracellular)
   Genes: MetaCyc_GCZN_244_MONOMER or MetaCyc_GCZN_1433_MONOMER or MetaCyc_GCZN_1435_MONOMER or MetaCyc_GCZN_1466_MONOMER or MetaCyc_GCZN_1582_MONOMER or MetaCyc_GCZN_1663_MONOMER or MetaCyc_GCZN_2020_MONOMER or MetaCyc_GCZN_2814_MONOMER or MetaCyc_GCZN_3027_MONOMER or MetaCyc_GCZN_3104_MONOMER or MetaCyc_GCZN_3117_MONOMER or MetaCyc_GCZN_3466_MONOMER or MetaCyc_GCZN_3535_MONOMER or MetaCyc_GCZN_3584_MONOMER or MetaCyc_GCZN_3652_MONOMER or MetaCyc_GCZN_3692_MONOMER or MetaCyc_GCZN_3792_MONOMER or MetaCyc_GCZN_3796_MONOMER or MetaCyc_GCZN_3911_MONOMER or MetaCyc_GCZN_3961_MONOMER or MetaCyc_GCZN_4392_MONOMER or MetaCyc_GCZN_4435_MONOMER or MetaCyc_GCZN_4623_MONOMER or MetaCyc_GCZN_4824_MONOMER or MetaCyc_GCZN_4856_MONOMER or MetaCyc_GCZN_5148_MONOMER or MetaCyc_GCZN_5975_MONOMER or MetaCyc_GCZN_6085_MONOMER or MetaCyc_GCZN_6368_MONOMER or MetaCyc_GCZN_6506_MONOMER or MetaCyc_GCZN_6596_MONOMER or MetaCyc_GCZN_6613_MONOMER or MetaCyc_GCZN_7091_MONOMER or MetaCyc_GCZN_7106_MONOMER or MetaCyc_GCZN_7432_MONOMER or MetaCyc_GCZN_7741_MONOMER or MetaCyc_GCZN_7870_MONOMER or MetaCyc_GCZN_8184_MONOMER or MetaCyc_GCZN_8525_MONOMER or MetaCyc_GCZN_8565_MONOMER or MetaCyc_GCZN_9148_MONOMER

858. MNXR49244_i, EC 1.1.5.-
   pyruvate + an electron-transfer-related quinol ⇌ an electron-transfer-related quinone + (R)-lactate  (intracellular)
   Genes: MetaCyc_GCZN_6964_MONOMER or MetaCyc_GCZN_8217_MONOMER

859. MNXR49865_i, EC 1.1.5.3
   glycerone phosphate + an electron-transfer-related quinol ⇌ an electron-transfer-related quinone + sn-glycerol 3-phosphate(2-)  (intracellular)
   Genes: MetaCyc_GCZN_935_MONOMER or MetaCyc_GCZN_4389_MONOMER or MetaCyc_GCZN_8346_MONOMER

860. MNXR55516_i, EC 1.1.5.3, 1.1.99.5
   Ubiquinone-8 + sn-glycerol 3-phosphate(2-) ⇌ ubiquinol-8 + glycerone phosphate  (intracellular)
   Genes: MetaCyc_GCZN_935_MONOMER or MetaCyc_GCZN_4389_MONOMER or MetaCyc_GCZN_8346_MONOMER

861. Phosphoenolpyruvate:glycerone phosphotransferase, EC 2.7.1.121
   pyruvate + glycerone phosphate ⇌ glycerone + phosphoenolpyruvate  (intracellular)
   Genes: MetaCyc_GCZN_1760_MONOMER or MetaCyc_GCZN_7681_MONOMER or MetaCyc_GCZN_7682_MONOMER
   KEGG R01012

862. MNXR63856_i
   sn-glycerol 1-phosphate(2-) + a diacylglycerol prolipoprotein ⇌ a prolipoprotein + sn-glycerol 3-phosphate(2-)  (intracellular)
   Genes: MetaCyc_GCZN_2302_MONOMER

863. MNXR61799_i, EC 3.4.23.36
   a prolipoprotein + H2O ⇌ a cleaved lipoprotein signal peptide + lipoprotein  (intracellular)
   Genes: MetaCyc_GCZN_2964_MONOMER

864. MNXR61446_i, EC 1.1.2.5
   2 H(+) + 2 a reduced cytochrome c-553 + pyruvate ⇌ 2 an oxidized cytochrome c-553 + (R)-lactate  (intracellular)
   Genes: MetaCyc_GCZN_6964_MONOMER or MetaCyc_GCZN_8217_MONOMER

865. MNXR63284_i, EC 1.1.1.36
   H(+) + NADPH + acetoacetyl-CoA ⇌ (R)-3-hydroxybutanoyl-CoA(4-) + NADP(+)  (intracellular)
   Genes: MetaCyc_GCZN_4041_MONOMER or MetaCyc_GCZN_4734_MONOMER or MetaCyc_GCZN_7221_MONOMER or MetaCyc_GCZN_7679_MONOMER or MetaCyc_GCZN_8863_MONOMER or MetaCyc_GCZN_8951_MONOMER

866. MNXR22623_i, EC 1.14.13.124
   2 H(+) + 2 dioxygen + 2 NADPH + L-phenylalanine ⇌ CO(2) + 3 H2O + N-benzylformamide + 2 NADP(+)  (intracellular)

867. MNXR21898_i
   H(+) + N,N-dihydroxy-L-phenylalaninate ⇌ CO(2) + H2O + N-benzylformamide  (intracellular)

868. MNXR21897_i
   N-benzylformamide ⇌ (Z)-phenylacetaldoxime  (intracellular)

869. MNXR63068_i
   H(+) + 2 H2O + (Z)-phenylacetaldoxime ⇌ NH4(+) + hydrogen peroxide + phenylacetaldehyde  (intracellular)

870. MNXR61471_i, EC 1.7.2.2
   7 H(+) + nitrite + 6 a reduced c-type cytochrome ⇌ NH4(+) + 2 H2O + 6 ferricytochrome c  (intracellular)

871. MNXR61999_i, EC 1.1.2.3
   (S)-lactate + 2 ferricytochrome c ⇌ 2 a reduced c-type cytochrome + pyruvate  (intracellular)
   Genes: MetaCyc_GCZN_252_MONOMER or MetaCyc_GCZN_2115_MONOMER

872. MNXR61976_i, EC 1.7.2.-
   H2O + 2 ferricytochrome c + hydroxylamine ⇌ 5 H(+) + nitrite + 2 a reduced c-type cytochrome  (intracellular)

873. MNXR63084_i
   a reduced c-type cytochrome + an oxidized cytochrome c554 ⇌ a reduced cytochrome c554 + ferricytochrome c  (intracellular)

874. MNXR61914_i, EC 1.9.3.1
   2 H2O + 4 ferricytochrome c ⇌ 4 a reduced c-type cytochrome + dioxygen  (intracellular)
   Genes: MetaCyc_GCZN_2195_MONOMER or MetaCyc_GCZN_2202_MONOMER or MetaCyc_GCZN_3053_MONOMER or MetaCyc_GCZN_5676_MONOMER or MetaCyc_GCZN_7663_MONOMER

875. MNXR23555_i
   H(+) + H2O + dioxygen + L-phenylalanine ⇌ CO(2) + NH4(+) + hydrogen peroxide + phenylacetaldehyde  (intracellular)

876. MNXR24531_i, EC 2.3.1.41
   CoA + CO(2) + a 3-oxo-behenoyl-[acp] ⇌ icosanoyl-CoA(4-) + a malonyl-[acp]  (intracellular)
   Genes: MetaCyc_GCZN_268_MONOMER or MetaCyc_GCZN_2104_MONOMER or MetaCyc_GCZN_2900_MONOMER or MetaCyc_GCZN_3989_MONOMER or MetaCyc_GCZN_4047_MONOMER

877. MNXR19386_i, EC 2.3.1.180
   CoA + CO(2) + an acetoacetyl-[acp] ⇌ acetyl-CoA(4-) + a malonyl-[acp]  (intracellular)
   Genes: MetaCyc_GCZN_3617_MONOMER or MetaCyc_GCZN_4002_MONOMER

878. MNXR62388_i, EC 2.3.1.180
   a 3-oxo-glutaryl-[acp] methyl ester + CoA + CO(2) ⇌ a malonyl-[acp] + malonyl-CoA methyl ester  (intracellular)
   Genes: MetaCyc_GCZN_3617_MONOMER or MetaCyc_GCZN_4002_MONOMER

879. MNXR62627_i, EC 2.3.1.16
   CoA + 3-oxohexanoyl-CoA ⇌ acetyl-CoA(4-) + butanoyl-CoA  (intracellular)
   Genes: MetaCyc_GCZN_1866_MONOMER or MetaCyc_GCZN_2627_MONOMER or MetaCyc_GCZN_3837_MONOMER or MetaCyc_GCZN_4586_MONOMER or MetaCyc_GCZN_7132_MONOMER

880. MNXR21332_i, EC 2.3.1.16
   CoA + 4-hydroxybenzoyl-acetyl-CoA ⇌ acetyl-CoA(4-) + 4-hydroxybenzoyl-CoA(4-)  (intracellular)
   Genes: MetaCyc_GCZN_1866_MONOMER or MetaCyc_GCZN_2627_MONOMER or MetaCyc_GCZN_3837_MONOMER or MetaCyc_GCZN_4586_MONOMER or MetaCyc_GCZN_7132_MONOMER

881. MNXR63113_i, EC 2.3.1.16
   CoA + 3-oxodecanoyl-CoA ⇌ acetyl-CoA(4-) + octanoyl-CoA(4-)  (intracellular)
   Genes: MetaCyc_GCZN_1866_MONOMER or MetaCyc_GCZN_2627_MONOMER or MetaCyc_GCZN_3837_MONOMER or MetaCyc_GCZN_4586_MONOMER or MetaCyc_GCZN_7132_MONOMER

882. MNXR61995_i, EC 2.3.1.16
   CoA + 3-oxo-fatty acyl-CoA(4-) ⇌ acetyl-CoA(4-) + a 2,3,4-saturated fatty acyl CoA  (intracellular)
   Genes: MetaCyc_GCZN_1866_MONOMER or MetaCyc_GCZN_2627_MONOMER or MetaCyc_GCZN_3837_MONOMER or MetaCyc_GCZN_4586_MONOMER or MetaCyc_GCZN_7132_MONOMER

883. MNXR21054_i
   H(+) + CO(2) + deamino α-keto demethylphosphinothricin ⇌ phosphinomethylisomalate  (intracellular)

884. MNXR21053_i
   phosphinomethylmalate ⇌ phosphinomethylisomalate  (intracellular)

885. MNXR24112_i, EC 1.2.4.1
   H(+) + pyruvate + a [pyruvate dehydrogenase E2 protein] N6-lipoyl-L-lysine ⇌ CO(2) + a [pyruvate dehydrogenase E2 protein] N6-S-acetyldihydrolipoyl-L-lysine  (intracellular)
   Genes: MetaCyc_GCZN_348_MONOMER or MetaCyc_GCZN_1990_MONOMER or MetaCyc_GCZN_2116_MONOMER or MetaCyc_GCZN_3295_MONOMER or MetaCyc_GCZN_4503_MONOMER or MetaCyc_GCZN_6511_MONOMER or MetaCyc_GCZN_7166_MONOMER or MetaCyc_GCZN_7168_MONOMER or MetaCyc_GCZN_7508_MONOMER or MetaCyc_GCZN_7509_MONOMER or MetaCyc_GCZN_9143_MONOMER or MetaCyc_GCZN_9144_MONOMER

886. MNXR62612_i
   Thiamine diphosphate + a [pyruvate dehydrogenase E2 protein] N6-S-acetyldihydrolipoyl-L-lysine ⇌ a [pyruvate dehydrogenase E2 protein] N6-lipoyl-L-lysine + 2-Hydroxyethyl-ThPP  (intracellular)
   Genes: MetaCyc_GCZN_348_MONOMER or MetaCyc_GCZN_1990_MONOMER or MetaCyc_GCZN_2116_MONOMER or MetaCyc_GCZN_3295_MONOMER or MetaCyc_GCZN_4503_MONOMER or MetaCyc_GCZN_6511_MONOMER or MetaCyc_GCZN_7166_MONOMER or MetaCyc_GCZN_7168_MONOMER or MetaCyc_GCZN_7508_MONOMER or MetaCyc_GCZN_7509_MONOMER or MetaCyc_GCZN_9143_MONOMER or MetaCyc_GCZN_9144_MONOMER

887. MNXR7076_i, EC 4.1.1.68
   H(+) + (3E)-5-oxopent-3-ene-1,2,5-tricarboxylate ⇌ CO(2) + 2-oxohept-3-enedioate  (intracellular)
   Genes: MetaCyc_GCZN_1704_MONOMER

888. MNXR15570_i, EC 5.3.3.-
   2-oxohept-3-enedioate ⇌ 2-oxohept-3-enedioate  (intracellular)
   Genes: MetaCyc_GCZN_1841_MONOMER or MetaCyc_GCZN_3078_MONOMER

889. pyruvate carboxy-lyase (acetaldehyde-forming), EC 4.1.1.1, 4.1.1.7, 4.1.1.72, 4.1.1.74, 4.1.1.82
   H(+) + pyruvate ⇌ CO(2) + acetaldehyde  (intracellular)
   Genes: MetaCyc_GCZN_1557_MONOMER or MetaCyc_GCZN_5534_MONOMER or MetaCyc_GCZN_8548_MONOMER
   KEGG R00224

890. MNXR1047_i, EC 1.11.1.6
   2 H2O + acetaldehyde ⇌ hydrogen peroxide + ethanol  (intracellular)
   Genes: MetaCyc_GCZN_4085_MONOMER

891. MNXR23435_i, EC 3.1.3.1
   ethanol + phosphate ⇌ ethyl phosphate(2-) + H2O  (intracellular)
   Genes: MetaCyc_GCZN_1885_MONOMER or MetaCyc_GCZN_2764_MONOMER or MetaCyc_GCZN_4860_MONOMER

892. MNXR19333_i, EC 1.13.12.16
   nitroethane + dioxygen ⇌ nitrite + acetaldehyde + MNXM9214_i  (intracellular)
   Genes: MetaCyc_GCZN_2556_MONOMER or MetaCyc_GCZN_3367_MONOMER or MetaCyc_GCZN_3819_MONOMER or MetaCyc_GCZN_6616_MONOMER

893. 2-oxo-acid carboxy-lyase (aldehyde-forming), EC 4.1.1.1
   H(+) + a 2-oxocarboxylate ⇌ CO(2) + aldehyde  (intracellular)
   Genes: MetaCyc_GCZN_1557_MONOMER or MetaCyc_GCZN_5534_MONOMER or MetaCyc_GCZN_8548_MONOMER
   KEGG R00636

894. MNXR61966_i, EC 2.3.2.5
   H(+) + NH4(+) + a 5-oxoprolyl-peptide ⇌ an L-glutaminyl-peptide  (intracellular)
   Genes: MetaCyc_GCZN_8413_MONOMER

895. RXN-14033
   alpha-aminobutyric acid + H2O ⇌ 2-oxobutanoate + NH4(+) + 2 H(+)  (intracellular)
   Genes: MetaCyc_GCZN_7672_MONOMER

896. MNXR24226_i
   H(+) + NH4(+) ⇌ NH4(+)  (intracellular)

897. MNXR61515_i, EC 2.3.2.13
   an alkylamine + a [protein]-L-glutamine ⇌ NH4(+) + a protein-N5-alkylglutamine  (intracellular)
   Genes: MetaCyc_GCZN_2549_MONOMER or MetaCyc_GCZN_6217_MONOMER or MetaCyc_GCZN_8616_MONOMER or MetaCyc_GCZN_9139_MONOMER

898. MNXR13501_i, EC 1.1.1.-, 1.1.1.1, 1.1.1.90
   H(+) + phenylacetaldehyde + NADPH ⇌ 2-phenylethanol + NADP(+)  (intracellular)

899. MNXR3146_i, EC 1.1.1.86
   H(+) + (S)-2-hydroxy-2-ethyl-3-oxobutanoate + NADPH ⇌ (2R,3R)-2,3-dihydroxy-3-methylpentanoate + NADP(+)  (intracellular)
   Genes: MetaCyc_GCZN_1693_MONOMER

900. MNXR21314_i, EC 1.13.11.2
   H(+) + 2-hydroxy-6-oxohepta-2,4-dienoate ⇌ 3-methylcatechol + dioxygen  (intracellular)
   Genes: MetaCyc_GCZN_7126_MONOMER

901. MNXR62818_i, EC 1.13.11.-
   H(+) + 2-hydroxy-6-oxo-nona-2,4-dienoate ⇌ 3-propylcatechol + dioxygen  (intracellular)
   Genes: MetaCyc_GCZN_7126_MONOMER

902. MNXR20999_i, EC 1.3.3.6
   dioxygen + OPC4-CoA ⇌ hydrogen peroxide + OPC4-trans-2-enoyl-CoA  (intracellular)
   Genes: MetaCyc_GCZN_8010_MONOMER

903. MNXR22557_i
   pyruvate + hydroxylamine ⇌ H2O + pyruvate oxime  (intracellular)

904. MNXR21100_i, EC 1.1.1.1
   H(+) + NADH(2-) + 3-methoxy-4-hydroxyphenylglycolaldehyde ⇌ 3-methoxy-4-hydroxyphenylglycol + NAD(+)  (intracellular)
   Genes: MetaCyc_GCZN_451_MONOMER or MetaCyc_GCZN_878_MONOMER or MetaCyc_GCZN_3383_MONOMER or MetaCyc_GCZN_3437_MONOMER or MetaCyc_GCZN_3493_MONOMER or MetaCyc_GCZN_3976_MONOMER or MetaCyc_GCZN_4306_MONOMER or MetaCyc_GCZN_7314_MONOMER or MetaCyc_GCZN_8318_MONOMER

905. MNXR22914_i, EC 1.1.1.1
   H(+) + NADH(2-) + 3-methylthiopropanal ⇌ 3-methylthiopropanol + NAD(+)  (intracellular)
   Genes: MetaCyc_GCZN_451_MONOMER or MetaCyc_GCZN_878_MONOMER or MetaCyc_GCZN_3383_MONOMER or MetaCyc_GCZN_3437_MONOMER or MetaCyc_GCZN_3493_MONOMER or MetaCyc_GCZN_3976_MONOMER or MetaCyc_GCZN_4306_MONOMER or MetaCyc_GCZN_7314_MONOMER or MetaCyc_GCZN_8318_MONOMER

906. MNXR20352_i, EC 1.18.1.3
   H(+) + 2 a reduced [2Fe-2S] ferredoxin + NAD(+) ⇌ NADH(2-) + 2 an oxidized [2Fe-2S] ferredoxin  (intracellular)
   Genes: MetaCyc_GCZN_398_MONOMER or MetaCyc_GCZN_7085_MONOMER or MetaCyc_GCZN_7155_MONOMER or MetaCyc_GCZN_7171_MONOMER or MetaCyc_GCZN_7374_MONOMER or MetaCyc_GCZN_7501_MONOMER